bigg_universe (cdanielmachado/carveme): Ubiquinone and other pterpenoids biosynthesis
Organism: an organism or community that the file does not name
7 reactions.
The model file names no subsystems; reactions are grouped by the subsystem or pathway that their identifiers have in BiGG, VMH, KEGG or MetaCyc, so a group may be only a fragment of its pathway.

- 1,4-Dihydroxy-2-naphthoate + 2 Oxidized ferredoxin + Phytyl diphosphate <-> CO2 + Demethylphylloquinone + 2 Reduced ferredoxin + H+ + Diphosphate in the cytosol. 1,4-dihydroxy-2-naphthoate phytyltransferase, no gene assigned.
- H+ + Homogentisate + Phytyl diphosphate <-> 2-Methyl-6-phytylquinol + CO2 + Diphosphate in the cytosol. Homogenitisate phytyltransferase (EC 2.5.1.115), no gene assigned.
- 2-Methyl-6-phytylquinol + S-Adenosyl-L-methionine <-> 2,3-Dimethyl-5-phytylquinol + S-Adenosyl-L-homocysteine + H+ in the cytosol. 2-methyl-6-phytylbenzoquinone methyltransferase (EC 2.1.1.295), no gene assigned.
- 2,3-Dimethyl-5-phytylquinol <-> Gamma-Tocopherol in the cytosol. Tocopherol cyclase (g) (EC 5.5.1.24), no gene assigned.
- S-Adenosyl-L-methionine + Gamma-Tocopherol <-> S-Adenosyl-L-homocysteine + Alpha-Tocopherol + H+ in the cytosol. Tocopherol O-methyltransferase (EC 2.1.1.95), no gene assigned.
- S-Adenosyl-L-methionine + Delta-Tocopherol <-> S-Adenosyl-L-homocysteine + Beta-Tocopherol + H+ in the cytosol. Tocopherol O-methyltransferase(2) (EC 2.1.1.95), no gene assigned.
- 2-Methyl-6-phytylquinol <-> Delta-Tocopherol in the cytosol. Tocopherol cyclase (d) (EC 5.5.1.24), no gene assigned.